1249650.3 (emmamglass/PATHGENN): Citrate cycle (TCA cycle)
Organism: Ehrlichia chaffeensis str. West Paces
12 reactions and 13 genes.
The model file names no subsystems; reactions are grouped by the subsystem or pathway that their identifiers have in BiGG, VMH, KEGG or MetaCyc, so a group may be only a fragment of its pathway.
Gene identifiers with a prefix, such as ech:ECH_0376, appear to be sequence matches in KEGG and can belong to other species.

reaction | equation | compartment | EC | gene rule | PMID
Fumarate Hydratase | L-Malate <-> Fumarate + H2O | cytosol | 4.2.1.2 | ech:ECH_0376 | -
Complex_II | Succinate + Q <-> QH2 + Fumarate | cytosol | 1.3.5.1 | ech:ECH_0917 or echp:ECHWP_0262 or ech:ECH_0918 or ech:ECH_0315 | -
Succinate Thiokinase | ATP + CoA + Succinate <-> ADP + Phosphate + Succinyl-CoA | cytosol | 6.2.1.5 | ech:ECH_0979 or ech:ECH_0980 | -
2-oxoacid dehydrogenase family protein | Succinyl-CoA + Dihydrolipoamide-E <-> S-Succinyldihydrolipoamide-E + CoA | cytosol | 2.3.1.61 | ech:ECH_1065 | -
2-oxoglutarate dehydrogenase E1 component, putative / oxoglutarate decarboxylase, putative / alpha-ketoglutaric dehydrogenase, putative | 3-Carboxy-1-hydroxypropyl-ThPP + Enzyme N6-(lipoyl)lysine <-> TPP + S-Succinyldihydrolipoamide-E | cytosol | 1.2.4.2 | ech:ECH_0832 | -
2-Oxoglutarate Dehydrogenase E1 Component, Putative / Oxoglutarate Decarboxylase, Putative / Alpha-Ketoglutaric Dehydrogenase, Putative | 2-Oxoglutarate + TPP + H+ -> 3-Carboxy-1-hydroxypropyl-ThPP + CO2 | cytosol | 1.2.4.2 | ech:ECH_0832 | -
Malate Dehydrogenase (Nad) | NAD + L-Malate <-> NADH + Oxaloacetate + H+ | cytosol | 1.1.1.299, 1.1.1.37 | ech:ECH_0641 | -
Citrate Synthase | H2O + Acetyl-CoA + Oxaloacetate -> CoA + H+ + Citrate | cytosol | 2.3.3.1, 2.3.3.16, 2.3.3.3 | ech:ECH_0124 | -
Aconitate Hydratase | Citrate <-> H2O + cis-Aconitate | cytosol | 4.2.1.3, 4.2.1.4 | ech:ECH_1031 | -
Aconitate Hydratase, Cytoplasmic, Putative / Citrate Hydro-Lyase/Aconitase, Putative | cis-Aconitate + H2O <-> Isocitrate | cytosol | 4.2.1.3 | ech:ECH_1031 | -
Isocitrate:Nadp+ Oxidoreductase | NADP + Isocitrate <-> NADPH + H+ + Oxalosuccinate | cytosol | 1.1.1.42 | ech:ECH_1114 | -
IDH (ambiguous) | Oxalosuccinate + H+ -> CO2 + 2-Oxoglutarate | cytosol | 1.1.1.42, 4.1.1.- | ech:ECH_1114 | -

Genes: ech:ECH_0376, ech:ECH_1031, ech:ECH_0917, echp:ECHWP_0262, ech:ECH_0918, ech:ECH_0315, ech:ECH_0979, ech:ECH_0980, ech:ECH_1114, ech:ECH_0641, ech:ECH_1065, ech:ECH_0124, ech:ECH_0832